One subsystem of 2702.338 (emmamglass/Gardnerella_Pangenome), a genome-scale metabolic model of Gardnerella vaginalis: 14 reactions and 14 genes.
The model file names no subsystems; reactions are grouped by the subsystem or pathway that their identifiers have in BiGG, VMH, KEGG or MetaCyc, so a group may be only a fragment of its pathway.
The model names genes by KEGG entries, such as gva:HMPREF0424_0218. These are probably homologs, not this organism's own genes.

1. Dahpsyn-Rxn.N, EC 2.5.1.54, 4.1.2.15
   D-Erythrose4-phosphate + H2O + Phosphoenolpyruvate → DAHP + Phosphate  (cytosol)
   Genes: gva:HMPREF0424_0218

2. 3-Dehydroquinate-Synthase-Rxn.D, EC 4.2.3.4
   DAHP → 5-Dehydroquinate + Phosphate  (cytosol)
   Genes: gva:HMPREF0424_0380

3. 3-DEHYDROQUINATE-DEHYDRATASE-RXN, EC 4.2.1.10
   5-Dehydroquinate ⇌ H2O + 3-Dehydroshikimate  (cytosol)
   Genes: gva:HMPREF0424_0381

4. Shikimate 5-Dehydrogenase, EC 1.1.1.25, 1.1.1.282
   NADP + Shikimate ⇌ 3-Dehydroshikimate + NADPH + H+  (cytosol)
   Genes: ptp:RCA23_c30470 or gva:HMPREF0424_0911

5. ATP:shikimate 3-phosphotransferase, EC 2.7.1.71
   Shikimate + ATP ⇌ ADP + H+ + 3-phosphoshikimate  (cytosol)
   Genes: gva:HMPREF0424_0380

6. 3-Phosphoshikimate 1-Carboxyvinyltransferase, EC 2.5.1.19
   3-phosphoshikimate + Phosphoenolpyruvate → 5-O--1-Carboxyvinyl-3-phosphoshikimate + Phosphate  (cytosol)
   Genes: gva:HMPREF0424_0622

7. Chorismate Synthase, EC 4.2.3.5
   5-O--1-Carboxyvinyl-3-phosphoshikimate → Phosphate + Chorismate  (cytosol)
   Genes: gva:HMPREF0424_0379

8. Chorismate Mutase, EC 5.4.99.5
   Chorismate → Prephenate  (cytosol)
   Genes: gva:HMPREF0424_0482 or gva:HMPREF0424_0113

9. Prephenate Dehydrogenase, EC 1.3.1.12
   Prephenate + NAD → p-hydroxyphenylpyruvate + NADH + CO2  (cytosol)
   Genes: gva:HMPREF0424_0483

10. Prephenate Dehydratase, EC 4.2.1.51, 4.2.1.91
   H+ + Prephenate → H2O + CO2 + Phenylpyruvate  (cytosol)
   Genes: gva:HMPREF0424_0482 or vfi:VF_1270 or bbay:A4V04_08065

11. L-Arogenate hydro-lyase (decarboxylating), EC 4.2.1.51, 4.2.1.91
   Pretyrosine + H+ → H2O + CO2 + L-Phenylalanine  (cytosol)
   Genes: gva:HMPREF0424_0482 or vfi:VF_1270 or bbay:A4V04_08065

12. ANPRT, EC 2.4.2.18
   Anthranilate + PRPP → N-5-phosphoribosyl-anthranilate + PPi + H+  (cytosol)
   Genes: daa:AKL17_1428

13. (1S,2R)-1-C-(Indol-3-Yl)Glycerol 3-Phosphate D-Glyceraldehyde-3-Phosphate-Lyase, EC 4.1.2.8, 4.2.1.20
   Indoleglycerol phosphate ⇌ indol + Glyceraldehyde3-phosphate  (cytosol)
   Genes: gva:HMPREF0424_1349

14. L-Serine hydro-lyase (adding indoleglycerol-phosphate), EC 4.2.1.122, 4.2.1.20
   L-Serine + indol → H2O + L-Tryptophan  (cytosol)
   Genes: gva:HMPREF0424_1349

Genes: gva:HMPREF0424_0218, gva:HMPREF0424_0622, gva:HMPREF0424_0380, gva:HMPREF0424_0483, gva:HMPREF0424_0482, vfi:VF_1270, bbay:A4V04_08065, gva:HMPREF0424_0113, ptp:RCA23_c30470, gva:HMPREF0424_0911, gva:HMPREF0424_0379, daa:AKL17_1428, gva:HMPREF0424_0381, gva:HMPREF0424_1349

Subsystem: Phenylalanine, tyrosine and tryptophan biosynthesis